8-amino-7-oxononanoate biosynthesis I in an organism or community that the file does not name
Subsystem of UTI89 (PaulineGHG/aucomana), a genome-scale metabolic model of an organism or community that the file does not name. It holds 11 reactions and 10 genes.

1. BioC
   S-adenosyl-L-methionine + a malonyl-[acp] => a malonyl-[acp] methyl ester + S-adenosyl-L-homocysteine  (cytosol)
   Genes: UTI89_C0775

2. 3-oxo-glutaryl-[acp] methyl ester synthase
   a malonyl-[acp] methyl ester + a malonyl-[acp] + H+ => a 3-oxoglutaryl-[acp] methyl ester + CO2 + a soluble [acyl-carrier protein]  (cytosol)
   Genes: (UTI89_C1216) or (UTI89_C2608) or (UTI89_C1221)

3. 3-oxo-glutaryl-[acp] methyl ester reductase
   a 3-oxoglutaryl-[acp] methyl ester + NADPH + H+ => a (3R)-3-hydroxyglutaryl-[acp] methyl ester + NADP+  (cytosol)
   Genes: UTI89_C1218

4. RXN-11477
   a (3R)-3-hydroxyglutaryl-[acp] methyl ester => a (2E)-enoylglutaryl-[acp] methyl ester + H2O  (cytosol)
   Genes: UTI89_C1019

5. RXN-11478
   a (2E)-enoylglutaryl-[acp] methyl ester + NADH + H+ => NAD+ + a glutaryl-[acp] methyl ester  (cytosol)
   Genes: UTI89_C1561

6. RXN-11479
   a glutaryl-[acp] methyl ester + a malonyl-[acp] + H+ => a 3-oxopimeloyl-[acp] methyl ester + CO2 + a soluble [acyl-carrier protein]  (cytosol)
   Genes: (UTI89_C1216) or (UTI89_C2608) or (UTI89_C1221)

7. 3-oxo-pimeloyl-[acp] methyl ester reductase
   a 3-oxopimeloyl-[acp] methyl ester + NADPH + H+ => a (3R)-3-hydroxypimeloyl-[acp] methyl ester + NADP+  (cytosol)
   Genes: UTI89_C1218

8. RXN-11481
   a (3R)-3-hydroxypimeloyl-[acp] methyl ester => a (2E)-enoylpimeloyl-[acp] methyl ester + H2O  (cytosol)
   Genes: UTI89_C1019

9. RXN-11482
   a (2E)-enoylpimeloyl-[acp] methyl ester + NADH + H+ => a pimeloyl-[acp] methyl ester + NAD+  (cytosol)
   Genes: UTI89_C1561

10. BioH
   a pimeloyl-[acp] methyl ester + H2O => a pimeloyl-[acp] + methanol + H+  (cytosol)
   Genes: UTI89_C3913

11. hypothetical protein
   a pimeloyl-[acp] + L-alanine + H+ => (8S)-8-amino-7-oxononanoate + CO2 + a soluble [acyl-carrier protein]  (cytosol)
   Genes: (UTI89_C0774) or (UTI89_C3400)